A KEGG organism pathway
Organism: Dyella jiangningensis (Prokaryotes > Bacteria > other Gammaproteobacteria > Dyella) (part 2 of 8)
Projected from a reference pathway through KEGG orthologs, so not all of it need apply to this organism.

[Reaction sequence 6]
10. alpha-D-Glucose 6-phosphate <=> beta-D-Glucose 6-phosphate (R02739, EC 5.3.1.9). Catalysed by glucose-6-phosphate isomerase: CH75_04225.

[Reaction sequence 7]
1. Pyruvate <=> (S)-2-Acetolactate. (S)-2-Acetolactate + CO2 <=> 2 Pyruvate (R00226, EC 2.2.1.6). Catalysed by acetolactate synthase I/II/III large subunit: CH75_09645, CH75_10605, CH75_21130; acetolactate synthase I/III small subunit: CH75_21125.
2. (S)-2-Acetolactate <=> 3-Hydroxy-3-methyl-2-oxobutanoic acid (R05071, EC 1.1.1.86). Catalysed by ketol-acid reductoisomerase: CH75_21135.
3. 3-Hydroxy-3-methyl-2-oxobutanoic acid => (R)-2,3-Dihydroxy-3-methylbutanoate. (R)-2,3-Dihydroxy-3-methylbutanoate + NADP+ <=> 3-Hydroxy-3-methyl-2-oxobutanoic acid + NADPH + H+ (R04440, EC 1.1.1.86). Catalysed by ketol-acid reductoisomerase: CH75_21135.
Alternative to steps 2-3: (S)-2-Acetolactate => (R)-2,3-Dihydroxy-3-methylbutanoate. (R)-2,3-Dihydroxy-3-methylbutanoate + NADP+ <=> (S)-2-Acetolactate + NADPH + H+ (R04439, EC 1.1.1.86). Catalysed by ketol-acid reductoisomerase: CH75_21135.
4. (R)-2,3-Dihydroxy-3-methylbutanoate <=> 3-Methyl-2-oxobutanoic acid. (R)-2,3-Dihydroxy-3-methylbutanoate <=> 3-Methyl-2-oxobutanoic acid + H2O (R04441, EC 4.2.1.9). Catalysed by dihydroxy-acid dehydratase: CH75_21140.
5. 3-Methyl-2-oxobutanoic acid <=> L-Valine. L-Valine + 2-Oxoglutarate <=> 3-Methyl-2-oxobutanoic acid + L-Glutamate (R01214, EC 2.6.1.42). Catalysed by branched-chain amino acid aminotransferase: CH75_00400, CH75_21160, CH75_23485.
6. New starting compound: 2-Oxobutanoate <=> (S)-2-Aceto-2-hydroxybutanoate. Pyruvate + 2-Oxobutanoate <=> (S)-2-Aceto-2-hydroxybutanoate + CO2 (R08648, EC 2.2.1.6). Catalysed by acetolactate synthase I/II/III large subunit: CH75_09645, CH75_10605, CH75_21130; acetolactate synthase I/III small subunit: CH75_21125.
7. (S)-2-Aceto-2-hydroxybutanoate <=> (R)-3-Hydroxy-3-methyl-2-oxopentanoate (R05069, EC 1.1.1.86). Catalysed by ketol-acid reductoisomerase: CH75_21135.
8. (R)-3-Hydroxy-3-methyl-2-oxopentanoate => (R)-2,3-Dihydroxy-3-methylpentanoate. (R)-2,3-Dihydroxy-3-methylpentanoate + NADP+ <=> (R)-3-Hydroxy-3-methyl-2-oxopentanoate + NADPH + H+ (R05068, EC 1.1.1.86). Catalysed by ketol-acid reductoisomerase: CH75_21135.
9. (R)-2,3-Dihydroxy-3-methylpentanoate <=> (S)-3-Methyl-2-oxopentanoic acid. (R)-2,3-Dihydroxy-3-methylpentanoate <=> (S)-3-Methyl-2-oxopentanoic acid + H2O (R05070, EC 4.2.1.9). Catalysed by dihydroxy-acid dehydratase: CH75_21140.
10. (S)-3-Methyl-2-oxopentanoic acid <=> L-Isoleucine. L-Isoleucine + 2-Oxoglutarate <=> (S)-3-Methyl-2-oxopentanoic acid + L-Glutamate (R02199, EC 2.6.1.42). Catalysed by branched-chain amino acid aminotransferase: CH75_00400, CH75_21160, CH75_23485.

[Reaction sequence 8]
1. L-Glutamate <=> L-Glutamyl-tRNA(Glu). tRNA(Glu) + L-Glutamate + ATP <=> L-Glutamyl-tRNA(Glu) + Diphosphate + AMP (R05578, EC 6.1.1.17). Catalysed by glutamyl-tRNA synthetase: CH75_11840.
2. L-Glutamyl-tRNA(Glu) <=> (S)-4-Amino-5-oxopentanoate. L-Glutamyl-tRNA(Glu) + NADPH + H+ <=> (S)-4-Amino-5-oxopentanoate + tRNA(Glu) + NADP+ (R04109, EC 1.2.1.70). Catalysed by glutamyl-tRNA reductase: CH75_14650.
3. (S)-4-Amino-5-oxopentanoate <=> 5-Aminolevulinate. 5-Aminolevulinate <=> (S)-4-Amino-5-oxopentanoate (R02272, EC 5.4.3.8). Catalysed by glutamate-1-semialdehyde 2,1-aminomutase: CH75_22615.
4. 5-Aminolevulinate <=> Porphobilinogen. 2 5-Aminolevulinate <=> Porphobilinogen + 2 H2O (R00036, EC 4.2.1.24). Catalysed by porphobilinogen synthase: CH75_18105.
5. Porphobilinogen <=> Hydroxymethylbilane. 4 Porphobilinogen + H2O <=> Hydroxymethylbilane + 4 Ammonia (R00084, EC 2.5.1.61). Catalysed by hydroxymethylbilane synthase: CH75_20085.
6. Hydroxymethylbilane <=> Uroporphyrinogen III. Hydroxymethylbilane <=> Uroporphyrinogen III + H2O (R03165, EC 4.2.1.75). Catalysed by uroporphyrinogen-III synthase: CH75_04035, CH75_22190.
7. Uroporphyrinogen III <=> Coproporphyrinogen III. Uroporphyrinogen III <=> Coproporphyrinogen III + 4 CO2 (R03197, EC 4.1.1.37). Catalysed by uroporphyrinogen decarboxylase: hemE (CH75_02035).
8. Coproporphyrinogen III <=> Protoporphyrinogen IX. Coproporphyrinogen III + Oxygen <=> Protoporphyrinogen IX + 2 CO2 + 2 H2O (R03220, EC 1.3.3.3). Catalysed by coproporphyrinogen III oxidase: CH75_19195. Alternatively: Coproporphyrinogen III + 2 S-Adenosyl-L-methionine <=> Protoporphyrinogen IX + 2 CO2 + 2 L-Methionine + 2 5'-Deoxyadenosine (R06895, EC 1.3.98.3). Catalysed by oxygen-independent coproporphyrinogen III oxidase: CH75_00610, CH75_23690.
9. Protoporphyrinogen IX <=> Protoporphyrin. Protoporphyrinogen IX + 3 Acceptor <=> Protoporphyrin + 3 Reduced acceptor (R12605, EC 1.3.99.-). Catalysed by protoporphyrinogen IX oxidase: CH75_02605.
10. Protoporphyrin <=> Heme. Protoporphyrin + Fe2+ <=> Heme + 2 H+ (R00310, EC 4.98.1.1). Catalysed by protoporphyrin/coproporphyrin ferrochelatase: CH75_21960.

[Reaction sequence 9]
1. 5-Phospho-alpha-D-ribose 1-diphosphate <=> 1-(5-Phospho-D-ribosyl)-ATP. 1-(5-Phospho-D-ribosyl)-ATP + Diphosphate <=> ATP + 5-Phospho-alpha-D-ribose 1-diphosphate (R01071, EC 2.4.2.17). Catalysed by ATP phosphoribosyltransferase: CH75_11440.
2. 1-(5-Phospho-D-ribosyl)-ATP <=> Phosphoribosyl-AMP. 1-(5-Phospho-D-ribosyl)-ATP + H2O <=> Phosphoribosyl-AMP + Diphosphate (R04035, EC 3.6.1.31). Catalysed by phosphoribosyl-AMP cyclohydrolase / phosphoribosyl-ATP pyrophosphohydrolase: CH75_11405.
3. Phosphoribosyl-AMP <=> 5-(5-Phospho-D-ribosylaminoformimino)-1-(5-phosphoribosyl)-imidazole-4-carboxamide. Phosphoribosyl-AMP + H2O <=> 5-(5-Phospho-D-ribosylaminoformimino)-1-(5-phosphoribosyl)-imidazole-4-carboxamide (R04037, EC 3.5.4.19). Catalysed by phosphoribosyl-AMP cyclohydrolase / phosphoribosyl-ATP pyrophosphohydrolase: CH75_11405.
4. 5-(5-Phospho-D-ribosylaminoformimino)-1-(5-phosphoribosyl)-imidazole-4-carboxamide <=> N-(5'-Phospho-D-1'-ribulosylformimino)-5-amino-1-(5''-phospho-D-ribosyl)-4-imidazolecarboxamide (R04640, EC 5.3.1.16). Catalysed by phosphoribosylformimino-5-aminoimidazole carboxamide ribotide isomerase: CH75_11415.
5. N-(5'-Phospho-D-1'-ribulosylformimino)-5-amino-1-(5''-phospho-D-ribosyl)-4-imidazolecarboxamide <=> D-erythro-1-(Imidazol-4-yl)glycerol 3-phosphate. N-(5'-Phospho-D-1'-ribulosylformimino)-5-amino-1-(5''-phospho-D-ribosyl)-4-imidazolecarboxamide + L-Glutamine <=> D-erythro-1-(Imidazol-4-yl)glycerol 3-phosphate + 1-(5'-Phosphoribosyl)-5-amino-4-imidazolecarboxamide + L-Glutamate (R04558, EC 4.3.2.10). Catalysed by imidazole glycerol-phosphate synthase subunit HisF: CH75_11410; imidazole glycerol-phosphate synthase subunit HisH: hisH (CH75_11420).
6. D-erythro-1-(Imidazol-4-yl)glycerol 3-phosphate <=> 3-(Imidazol-4-yl)-2-oxopropyl phosphate. D-erythro-1-(Imidazol-4-yl)glycerol 3-phosphate <=> 3-(Imidazol-4-yl)-2-oxopropyl phosphate + H2O (R03457, EC 4.2.1.19). Catalysed by imidazoleglycerol-phosphate dehydratase / histidinol-phosphatase: CH75_11425.
7. 3-(Imidazol-4-yl)-2-oxopropyl phosphate <=> L-Histidinol phosphate. L-Histidinol phosphate + 2-Oxoglutarate <=> 3-(Imidazol-4-yl)-2-oxopropyl phosphate + L-Glutamate (R03243, EC 2.6.1.9). Catalysed by histidinol-phosphate aminotransferase: CH75_11430.
8. L-Histidinol phosphate <=> L-Histidinol. L-Histidinol phosphate + H2O <=> L-Histidinol + Orthophosphate (R03013, EC 3.1.3.15). Catalysed by imidazoleglycerol-phosphate dehydratase / histidinol-phosphatase: CH75_11425; histidinol-phosphatase: CH75_02215.
9. L-Histidinol <=> L-Histidinal. L-Histidinol + NAD+ <=> L-Histidinal + NADH + H+ (R03012, EC 1.1.1.23). Catalysed by histidinol dehydrogenase: hisD (CH75_11435).
10. L-Histidinal <=> L-Histidine. L-Histidinal + H2O + NAD+ <=> L-Histidine + NADH + H+ (R01163, EC 1.1.1.23). Catalysed by histidinol dehydrogenase: hisD.

[Reaction sequence 10 (genes listed for only part of it)]
1. L-Methionine <=> S-Adenosyl-L-methionine. Orthophosphate + Diphosphate + S-Adenosyl-L-methionine <=> ATP + L-Methionine + H2O (R00177, EC 2.5.1.6). Catalysed by S-adenosylmethionine synthetase: CH75_00495, CH75_23575.
2. S-Adenosyl-L-methionine <=> S-Adenosylmethioninamine. S-Adenosyl-L-methionine + H+ <=> S-Adenosylmethioninamine + CO2 (R00178, EC 4.1.1.50). Catalysed by S-adenosylmethionine decarboxylase: CH75_22930.
3. S-Adenosylmethioninamine <=> 5'-Methylthioadenosine. S-Adenosylmethioninamine + Putrescine <=> 5'-Methylthioadenosine + Spermidine (R01920, EC 2.5.1.16). Catalysed by spermidine synthase: CH75_16255, CH75_20755.
4. 5'-Methylthioadenosine <=> 5-Methylthio-D-ribose. Reaction R01401. No gene is listed for this step.
5. 5-Methylthio-D-ribose <=> S-Methyl-5-thio-D-ribose 1-phosphate. Reaction R04143. No gene is listed for this step.
Alternative to steps 4-5: 5'-Methylthioadenosine <=> S-Methyl-5-thio-D-ribose 1-phosphate. 5'-Methylthioadenosine + Orthophosphate <=> Adenine + S-Methyl-5-thio-D-ribose 1-phosphate (R01402, EC 2.4.2.28). Catalysed by purine-nucleoside/S-methyl-5'-thioadenosine phosphorylase / adenosine deaminase: CH75_15975.
6. S-Methyl-5-thio-D-ribose 1-phosphate <=> S-Methyl-5-thio-D-ribulose 1-phosphate (R04420, EC 5.3.1.23). Catalysed by methylthioribose-1-phosphate isomerase: CH75_05495.
7. S-Methyl-5-thio-D-ribulose 1-phosphate <=> 2,3-Diketo-5-methylthiopentyl-1-phosphate. S-Methyl-5-thio-D-ribulose 1-phosphate <=> 2,3-Diketo-5-methylthiopentyl-1-phosphate + H2O (R07392, EC 4.2.1.109). Catalysed by methylthioribulose-1-phosphate dehydratase: CH75_11360.
8. 2,3-Diketo-5-methylthiopentyl-1-phosphate <=> 2-Hydroxy-3-keto-5-methylthiopentenyl-1-phosphate. Reaction R07393. No gene is listed for this step.
9. 2-Hydroxy-3-keto-5-methylthiopentenyl-1-phosphate <=> 1,2-Dihydroxy-5-(methylthio)pent-1-en-3-one. 2-Hydroxy-3-keto-5-methylthiopentenyl-1-phosphate + H2O <=> 1,2-Dihydroxy-5-(methylthio)pent-1-en-3-one + Orthophosphate (R07394, EC 3.1.3.87). Catalysed by 2-hydroxy-3-keto-5-methylthiopentenyl-1-phosphate phosphatase: CH75_02880.
Alternative to steps 8-9: 2,3-Diketo-5-methylthiopentyl-1-phosphate <=> 1,2-Dihydroxy-5-(methylthio)pent-1-en-3-one. 2,3-Diketo-5-methylthiopentyl-1-phosphate + H2O <=> 1,2-Dihydroxy-5-(methylthio)pent-1-en-3-one + Orthophosphate (R07395, EC 3.1.3.77). Catalysed by enolase-phosphatase E1: CH75_11370.
10. 1,2-Dihydroxy-5-(methylthio)pent-1-en-3-one <=> 4-Methylthio-2-oxobutanoic acid. 1,2-Dihydroxy-5-(methylthio)pent-1-en-3-one + Oxygen <=> 4-Methylthio-2-oxobutanoic acid + Formate (R07364, EC 1.13.11.54). Catalysed by 1,2-dihydroxy-3-keto-5-methylthiopentene dioxygenase: CH75_11365.
11. 4-Methylthio-2-oxobutanoic acid <=> L-Methionine. 4-Methylthio-2-oxobutanoic acid + L-Glutamate <=> L-Methionine + 2-Oxoglutarate (R07396, EC 2.6.1.57). Catalysed by aromatic-amino-acid transaminase: CH75_19045.

[Reaction sequence 11]
1. alpha-D-Glucose <=> alpha-D-Glucose 6-phosphate. ATP + alpha-D-Glucose <=> ADP + alpha-D-Glucose 6-phosphate (R01786, EC 2.7.1.2). Catalysed by glucokinase: CH75_08620, CH75_09900, CH75_16110, CH75_18805, CH75_21310.
2. alpha-D-Glucose 6-phosphate <=> D-Fructose 6-phosphate. Reaction R13199 (CH75_04225), as in step 9 of reaction sequence 6.
3. D-Fructose 6-phosphate <=> D-Fructose 1,6-bisphosphate. ATP + D-Fructose 6-phosphate <=> ADP + D-Fructose 1,6-bisphosphate (R00756, EC 2.7.1.11). Catalysed by 6-phosphofructokinase 2: CH75_22550; ATP-dependent phosphofructokinase / diphosphate-dependent phosphofructokinase: CH75_22555.
4. D-Fructose 1,6-bisphosphate <=> Glycerone phosphate + D-Glyceraldehyde 3-phosphate (R01068, EC 4.1.2.13). Catalysed by fructose-bisphosphate aldolase, class I: CH75_00775, CH75_23855; fructose-bisphosphate aldolase, class I: CH75_13860.
5. Glycerone phosphate <=> D-Glyceraldehyde 3-phosphate. D-Glyceraldehyde 3-phosphate <=> Glycerone phosphate (R01015, EC 5.3.1.1). Catalysed by triosephosphate isomerase (TIM): CH75_06900.
6. D-Glyceraldehyde 3-phosphate <=> 3-Phospho-D-glyceroyl phosphate. D-Glyceraldehyde 3-phosphate + Orthophosphate + NAD+ <=> 3-Phospho-D-glyceroyl phosphate + NADH + H+ (R01061, EC 1.2.1.12). Catalysed by glyceraldehyde 3-phosphate dehydrogenase (phosphorylating): gapA (CH75_00750), gapA (CH75_23830).
7. 3-Phospho-D-glyceroyl phosphate <=> 3-Phospho-D-glycerate. ATP + 3-Phospho-D-glycerate <=> ADP + 3-Phospho-D-glyceroyl phosphate (R01512, EC 2.7.2.3). Catalysed by phosphoglycerate kinase: CH75_00800, CH75_23880.
8. 3-Phospho-D-glycerate <=> 2-Phospho-D-glycerate. 2-Phospho-D-glycerate <=> 3-Phospho-D-glycerate (R01518, EC 5.4.2.11). Catalysed by 2,3-bisphosphoglycerate-dependent phosphoglycerate mutase: gpmA (CH75_19185).
9. 2-Phospho-D-glycerate <=> Phosphoenolpyruvate. 2-Phospho-D-glycerate <=> Phosphoenolpyruvate + H2O (R00658, EC 4.2.1.11). Catalysed by enolase 1/2/3: eno (CH75_11270).
10. Phosphoenolpyruvate <=> Pyruvate. ATP + Pyruvate <=> ADP + Phosphoenolpyruvate (R00200, EC 2.7.1.40). Catalysed by pyruvate kinase: CH75_00765, CH75_23845.

[Reaction sequence 12]
1. L-Aspartate <=> 4-Phospho-L-aspartate. ATP + L-Aspartate <=> ADP + 4-Phospho-L-aspartate (R00480, EC 2.7.2.4). Catalysed by bifunctional diaminopimelate decarboxylase / aspartate kinase: CH75_01985.
2. 4-Phospho-L-aspartate <=> L-Aspartate 4-semialdehyde. L-Aspartate 4-semialdehyde + Orthophosphate + NADP+ <=> 4-Phospho-L-aspartate + NADPH + H+ (R02291, EC 1.2.1.11). Catalysed by aspartate-semialdehyde dehydrogenase: CH75_11920.
3. L-Aspartate 4-semialdehyde <=> (2S,4S)-4-Hydroxy-2,3,4,5-tetrahydrodipicolinate. L-Aspartate 4-semialdehyde + Pyruvate <=> (2S,4S)-4-Hydroxy-2,3,4,5-tetrahydrodipicolinate + H2O (R10147, EC 4.3.3.7). Catalysed by 4-hydroxy-tetrahydrodipicolinate synthase: CH75_04180.
4. (2S,4S)-4-Hydroxy-2,3,4,5-tetrahydrodipicolinate <=> 2,3,4,5-Tetrahydrodipicolinate. 2,3,4,5-Tetrahydrodipicolinate + NAD+ + H2O <=> (2S,4S)-4-Hydroxy-2,3,4,5-tetrahydrodipicolinate + NADH + H+ (R04198, EC 1.17.1.8). Catalysed by 4-hydroxy-tetrahydrodipicolinate reductase: CH75_06075. Alternatively: 2,3,4,5-Tetrahydrodipicolinate + NADP+ + H2O <=> (2S,4S)-4-Hydroxy-2,3,4,5-tetrahydrodipicolinate + NADPH + H+ (R04199, EC 1.17.1.8). Catalysed by 4-hydroxy-tetrahydrodipicolinate reductase: CH75_06075.
5. 2,3,4,5-Tetrahydrodipicolinate <=> N-Succinyl-2-L-amino-6-oxoheptanedioate. Succinyl-CoA + 2,3,4,5-Tetrahydrodipicolinate + H2O <=> CoA + N-Succinyl-2-L-amino-6-oxoheptanedioate (R04365, EC 2.3.1.117). Catalysed by 2,3,4,5-tetrahydropyridine-2,6-dicarboxylate N-succinyltransferase: dapD (CH75_14150).
6. N-Succinyl-2-L-amino-6-oxoheptanedioate <=> N-Succinyl-LL-2,6-diaminoheptanedioate. N-Succinyl-LL-2,6-diaminoheptanedioate + 2-Oxoglutarate <=> N-Succinyl-2-L-amino-6-oxoheptanedioate + L-Glutamate (R04475, EC 2.6.1.17). Catalysed by acetylornithine/N-succinyldiaminopimelate aminotransferase: CH75_22600.
7. N-Succinyl-LL-2,6-diaminoheptanedioate <=> LL-2,6-Diaminoheptanedioate. N-Succinyl-LL-2,6-diaminoheptanedioate + H2O <=> Succinate + LL-2,6-Diaminoheptanedioate (R02734, EC 3.5.1.18). Catalysed by succinyl-diaminopimelate desuccinylase: CH75_14130.
8. LL-2,6-Diaminoheptanedioate <=> meso-2,6-Diaminoheptanedioate (R02735, EC 5.1.1.7). Catalysed by diaminopimelate epimerase: CH75_20235.
9. meso-2,6-Diaminoheptanedioate <=> L-Lysine. meso-2,6-Diaminoheptanedioate <=> L-Lysine + CO2 (R00451, EC 4.1.1.20). Catalysed by diaminopimelate decarboxylase: CH75_22840; bifunctional diaminopimelate decarboxylase / aspartate kinase: CH75_01985.

[Reaction sequence 13]
1. Cob(II)yrinate a,c diamide <=> Adenosyl cobyrinate a,c diamide. 2 ATP + 2 Cob(II)yrinate a,c diamide + [Reduced NADPH---hemoprotein reductase] <=> 2 Triphosphate + 2 Adenosyl cobyrinate a,c diamide + [Oxidized NADPH---hemoprotein reductase] (R12184, EC 2.5.1.17). Catalysed by cob(I)alamin adenosyltransferase: CH75_16405; cob(I)alamin adenosyltransferase: CH75_15935.
2. Adenosyl cobyrinate a,c diamide <=> Adenosyl cobyrinate hexaamide. Adenosyl cobyrinate a,c diamide + 4 L-Glutamine + 4 ATP + 4 H2O <=> Adenosyl cobyrinate hexaamide + 4 L-Glutamate + 4 Orthophosphate + 4 ADP (R05225, EC 6.3.5.10). Catalysed by adenosylcobyric acid synthase: CH75_15915.
3. Adenosyl cobyrinate hexaamide <=> Adenosyl cobinamide. ATP + Adenosyl cobyrinate hexaamide + (R)-1-Aminopropan-2-ol <=> ADP + Orthophosphate + Adenosyl cobinamide (R07302, EC 6.3.1.10). Catalysed by cobalamin biosynthesis protein CobC: CH75_15920; adenosylcobinamide-phosphate synthase: CH75_15925.
4. Adenosyl cobinamide <=> Adenosyl cobinamide phosphate. Adenosyl cobinamide + ATP <=> Adenosyl cobinamide phosphate + ADP (R05221, EC 2.7.1.156). Catalysed by adenosylcobinamide kinase / adenosylcobinamide-phosphate guanylyltransferase: CH75_15910. Alternatively: Adenosyl cobinamide + GTP <=> Adenosyl cobinamide phosphate + GDP (R06558, EC 2.7.1.156). Catalysed by adenosylcobinamide kinase / adenosylcobinamide-phosphate guanylyltransferase: CH75_15910.
Alternative to steps 3-4: Adenosyl cobyrinate hexaamide <=> Adenosyl cobinamide phosphate. Adenosyl cobyrinate hexaamide + D-1-Aminopropan-2-ol O-phosphate + ATP <=> Adenosyl cobinamide phosphate + ADP + Orthophosphate (R06529, EC 6.3.1.10). Catalysed by cobalamin biosynthesis protein CobC: CH75_15920; adenosylcobinamide-phosphate synthase: CH75_15925.
5. Adenosyl cobinamide phosphate <=> Adenosine-GDP-cobinamide. Adenosyl cobinamide phosphate + GTP <=> Adenosine-GDP-cobinamide + Diphosphate (R05222, EC 2.7.7.62). Catalysed by adenosylcobinamide kinase / adenosylcobinamide-phosphate guanylyltransferase: CH75_15910.
6. New starting compound: Dimethylbenzimidazole <=> N1-(5-Phospho-alpha-D-ribosyl)-5,6-dimethylbenzimidazole. Nicotinate D-ribonucleotide + Dimethylbenzimidazole <=> Nicotinate + N1-(5-Phospho-alpha-D-ribosyl)-5,6-dimethylbenzimidazole + H+ (R04148, EC 2.4.2.21). Catalysed by nicotinate-nucleotide--dimethylbenzimidazole phosphoribosyltransferase: CH75_15905.
7. N1-(5-Phospho-alpha-D-ribosyl)-5,6-dimethylbenzimidazole <=> alpha-Ribazole. N1-(5-Phospho-alpha-D-ribosyl)-5,6-dimethylbenzimidazole + H2O <=> alpha-Ribazole + Orthophosphate (R04594, EC 3.1.3.73). Catalysed by alpha-ribazole phosphatase: CH75_15900.
8. Adenosine-GDP-cobinamide + alpha-Ribazole <=> Cobamide coenzyme. Cobamide coenzyme + GMP <=> Adenosine-GDP-cobinamide + alpha-Ribazole (R05223, EC 2.7.8.26). Catalysed by adenosylcobinamide-GDP ribazoletransferase: CH75_15895.

[Reaction sequence 14]
1. GTP <=> 2,5-Diamino-6-(5-phospho-D-ribosylamino)pyrimidin-4(3H)-one. GTP + 4 H2O <=> Formate + 2,5-Diamino-6-(5-phospho-D-ribosylamino)pyrimidin-4(3H)-one + 2 Orthophosphate (R00425, EC 3.5.4.25). Catalysed by 3,4-dihydroxy 2-butanone 4-phosphate synthase / GTP cyclohydrolase II: CH75_01635.
2. 2,5-Diamino-6-(5-phospho-D-ribosylamino)pyrimidin-4(3H)-one <=> 5-Amino-6-(5'-phosphoribosylamino)uracil. 2,5-Diamino-6-(5-phospho-D-ribosylamino)pyrimidin-4(3H)-one + H2O <=> 5-Amino-6-(5'-phosphoribosylamino)uracil + Ammonia (R03459, EC 3.5.4.26). Catalysed by diaminohydroxyphosphoribosylaminopyrimidine deaminase / 5-amino-6-(5-phosphoribosylamino)uracil reductase: CH75_01605.
3. 5-Amino-6-(5'-phosphoribosylamino)uracil <=> 5-Amino-6-(5'-phospho-D-ribitylamino)uracil. 5-Amino-6-(5'-phospho-D-ribitylamino)uracil + NADP+ <=> 5-Amino-6-(5'-phosphoribosylamino)uracil + NADPH + H+ (R03458, EC 1.1.1.193). Catalysed by diaminohydroxyphosphoribosylaminopyrimidine deaminase / 5-amino-6-(5-phosphoribosylamino)uracil reductase: CH75_01605.
4. 5-Amino-6-(5'-phospho-D-ribitylamino)uracil <=> 5-Amino-6-(1-D-ribitylamino)uracil. 5-Amino-6-(5'-phospho-D-ribitylamino)uracil + H2O <=> 5-Amino-6-(1-D-ribitylamino)uracil + Orthophosphate (R07280, EC 3.1.3.104). Catalysed by FMN hydrolase / 5-amino-6-(5-phospho-D-ribitylamino)uracil phosphatase: CH75_17480.
5. New starting compound: D-Ribulose 5-phosphate <=> L-3,4-Dihydroxybutan-2-one 4-phosphate. D-Ribulose 5-phosphate <=> L-3,4-Dihydroxybutan-2-one 4-phosphate + Formate (R07281, EC 4.1.99.12). Catalysed by 3,4-dihydroxy 2-butanone 4-phosphate synthase / GTP cyclohydrolase II: CH75_01635.
6. 5-Amino-6-(1-D-ribitylamino)uracil + L-3,4-Dihydroxybutan-2-one 4-phosphate <=> 6,7-Dimethyl-8-(D-ribityl)lumazine. 5-Amino-6-(1-D-ribitylamino)uracil + L-3,4-Dihydroxybutan-2-one 4-phosphate <=> 6,7-Dimethyl-8-(D-ribityl)lumazine + 2 H2O + Orthophosphate (R04457, EC 2.5.1.78). Catalysed by 6,7-dimethyl-8-ribityllumazine synthase: ribH (CH75_01645).
7. 6,7-Dimethyl-8-(D-ribityl)lumazine <=> Riboflavin. 2 6,7-Dimethyl-8-(D-ribityl)lumazine <=> Riboflavin + 5-Amino-6-(1-D-ribitylamino)uracil (R00066, EC 2.5.1.9). Catalysed by riboflavin synthase: CH75_01630.
8. Riboflavin <=> FMN. ATP + Riboflavin <=> ADP + FMN (R00549, EC 2.7.1.26). Catalysed by riboflavin kinase / FMN adenylyltransferase: CH75_04330.
9. FMN <=> FAD. ATP + FMN <=> Diphosphate + FAD (R00161, EC 2.7.7.2). Catalysed by riboflavin kinase / FMN adenylyltransferase: CH75_04330.

[Reaction sequence 15]
1. Oxaloacetate <=> Phosphoenolpyruvate. GTP + Oxaloacetate <=> GDP + Phosphoenolpyruvate + CO2 (R00431, EC 4.1.1.32). Catalysed by phosphoenolpyruvate carboxykinase (GTP): CH75_01280, CH75_24360. Alternatively: ITP + Oxaloacetate <=> IDP + Phosphoenolpyruvate + CO2 (R00726, EC 4.1.1.32). Catalysed by phosphoenolpyruvate carboxykinase (GTP): CH75_01280, CH75_24360.
2. Phosphoenolpyruvate <=> 2-Phospho-D-glycerate. Reaction R00658 (eno), as in step 9 of reaction sequence 11.
3. 2-Phospho-D-glycerate <=> 3-Phospho-D-glycerate. Reaction R01518 (gpmA), as in step 8 of reaction sequence 11.
4. 3-Phospho-D-glycerate <=> 3-Phospho-D-glyceroyl phosphate. Reaction R01512 (CH75_00800, CH75_23880), as in step 7 of reaction sequence 11.
5. 3-Phospho-D-glyceroyl phosphate <=> D-Glyceraldehyde 3-phosphate. Reaction R01061 (gapA), as in step 6 of reaction sequence 11.
6. D-Glyceraldehyde 3-phosphate <=> Glycerone phosphate. Reaction R01015 (CH75_06900), as in step 5 of reaction sequence 11.
7. Glycerone phosphate + D-Glyceraldehyde 3-phosphate <=> D-Fructose 1,6-bisphosphate. Reaction R01068 (CH75_00775, CH75_23855, CH75_13860), as in step 4 of reaction sequence 11.
8. D-Fructose 1,6-bisphosphate <=> D-Fructose 6-phosphate. D-Fructose 1,6-bisphosphate + H2O <=> D-Fructose 6-phosphate + Orthophosphate (R00762, EC 3.1.3.11). Catalysed by fructose-1,6-bisphosphatase I: CH75_20430.

[Reaction sequence 16]
1. Oxaloacetate + Propanoyl-CoA <=> 2-Methylcitrate. 2-Methylcitrate + CoA <=> Propanoyl-CoA + Oxaloacetate + H2O (R00931, EC 2.3.3.5). Catalysed by 2-methylcitrate synthase: CH75_12445.
2. 2-Methylcitrate <=> 2-Methyl-trans-aconitate. 2-Methylcitrate <=> 2-Methyl-trans-aconitate + H2O (R11263, EC 4.2.1.117). Catalysed by 2-methylcitrate dehydratase (2-methyl-trans-aconitate forming): CH75_03070.
3. 2-Methyl-trans-aconitate <=> (Z)-But-2-ene-1,2,3-tricarboxylate (R11264, EC 5.3.3.-). Catalysed by 2-methylaconitate isomerase: CH75_03075.
Alternative to steps 2-3: 2-Methylcitrate <=> (Z)-But-2-ene-1,2,3-tricarboxylate. 2-Methylcitrate <=> (Z)-But-2-ene-1,2,3-tricarboxylate + H2O (R04424, EC 4.2.1.79). Catalysed by 2-methylcitrate dehydratase: prpD (CH75_12405).
4. (Z)-But-2-ene-1,2,3-tricarboxylate <=> (2S,3R)-3-Hydroxybutane-1,2,3-tricarboxylate. (2S,3R)-3-Hydroxybutane-1,2,3-tricarboxylate <=> (Z)-But-2-ene-1,2,3-tricarboxylate + H2O (R04425, EC 4.2.1.99). Catalysed by aconitate hydratase 2 / 2-methylisocitrate dehydratase: CH75_06850; aconitate hydratase A / 2-methylisocitrate dehydratase: acnA.
5. (2S,3R)-3-Hydroxybutane-1,2,3-tricarboxylate <=> Succinate. (2S,3R)-3-Hydroxybutane-1,2,3-tricarboxylate <=> Pyruvate + Succinate (R00409, EC 4.1.3.30). Catalysed by isocitrate/methylisocitrate lyase: CH75_19155; methylisocitrate lyase: prpB (CH75_12450).
6. Succinate <=> Fumarate. Reaction R02164 (CH75_05145, CH75_05150, CH75_05135, CH75_05140), as in step 8 of reaction sequence 3.
7. Fumarate <=> (S)-Malate. Reaction R01082 (CH75_01980, aspA), as in step 9 of reaction sequence 3.
8. (S)-Malate <=> Oxaloacetate. Reaction R00342 (CH75_12480), as in step 10 of reaction sequence 3.

[Reaction sequence 17]
1. ADP <=> dADP. dADP + Thioredoxin disulfide + H2O <=> Thioredoxin + ADP (R02017, EC 1.17.4.1). Catalysed by ribonucleoside-diphosphate reductase alpha chain: CH75_08820, CH75_17465, CH75_21775; ribonucleoside-diphosphate reductase beta chain: CH75_21765.
2. dADP <=> dATP. ATP + dADP <=> ADP + dATP (R01137, EC 2.7.4.6). Catalysed by nucleoside-diphosphate kinase: CH75_07385.
3. New starting compound: GDP <=> dGDP. dGDP + Thioredoxin disulfide + H2O <=> GDP + Thioredoxin (R02019, EC 1.17.4.1). Catalysed by ribonucleoside-diphosphate reductase alpha chain: CH75_08820, CH75_17465, CH75_21775; ribonucleoside-diphosphate reductase beta chain: CH75_21765.
4. dGDP <=> dGTP. ATP + dGDP <=> ADP + dGTP (R01857, EC 2.7.4.6). Catalysed by nucleoside-diphosphate kinase: CH75_07385.
5. New starting compound: CDP <=> dCDP. dCDP + Thioredoxin disulfide + H2O <=> Thioredoxin + CDP (R02024, EC 1.17.4.1). Catalysed by ribonucleoside-diphosphate reductase alpha chain: CH75_08820, CH75_17465, CH75_21775; ribonucleoside-diphosphate reductase beta chain: CH75_21765.
6. dCDP <=> dCTP. ATP + dCDP <=> ADP + dCTP (R02326, EC 2.7.4.6). Catalysed by nucleoside-diphosphate kinase: CH75_07385.
7. New starting compound: UDP <=> dUDP. dUDP + Thioredoxin disulfide + H2O <=> Thioredoxin + UDP (R02018, EC 1.17.4.1). Catalysed by ribonucleoside-diphosphate reductase alpha chain: CH75_08820, CH75_17465, CH75_21775; ribonucleoside-diphosphate reductase beta chain: CH75_21765.
8. dUDP <=> dUTP. ATP + dUDP <=> ADP + dUTP (R02331, EC 2.7.4.6). Catalysed by nucleoside-diphosphate kinase: CH75_07385.

[Reaction sequence 18]
1. L-Glutamyl-tRNA(Glu) <=> (S)-4-Amino-5-oxopentanoate. Reaction R04109 (CH75_14650), as in step 2 of reaction sequence 8.
2. (S)-4-Amino-5-oxopentanoate <=> 5-Aminolevulinate. Reaction R02272 (CH75_22615), as in step 3 of reaction sequence 8.
3. 5-Aminolevulinate <=> Porphobilinogen. Reaction R00036 (CH75_18105), as in step 4 of reaction sequence 8.
4. Porphobilinogen <=> Hydroxymethylbilane. Reaction R00084 (CH75_20085), as in step 5 of reaction sequence 8.
5. Hydroxymethylbilane <=> Uroporphyrinogen III. Reaction R03165 (CH75_04035, CH75_22190), as in step 6 of reaction sequence 8.
6. Uroporphyrinogen III <=> Precorrin 2. 2 S-Adenosyl-L-methionine + Uroporphyrinogen III <=> 2 S-Adenosyl-L-homocysteine + Precorrin 2 (R03194, EC 2.1.1.107). Catalysed by uroporphyrin-III C-methyltransferase / precorrin-2 dehydrogenase / sirohydrochlorin ferrochelatase: CH75_04030, CH75_05595; uroporphyrin-III C-methyltransferase: CH75_22195.
7. Precorrin 2 <=> Sirohydrochlorin. Precorrin 2 + NAD+ <=> Sirohydrochlorin + NADH + H+ (R03947, EC 1.3.1.76). Catalysed by uroporphyrin-III C-methyltransferase / precorrin-2 dehydrogenase / sirohydrochlorin ferrochelatase: CH75_04030, CH75_05595.
8. Sirohydrochlorin <=> Siroheme. Siroheme + 2 H+ <=> Fe2+ + Sirohydrochlorin (R02864, EC 4.99.1.4). Catalysed by uroporphyrin-III C-methyltransferase / precorrin-2 dehydrogenase / sirohydrochlorin ferrochelatase: CH75_04030, CH75_05595.

[Reaction sequence 19]
1. L-Glutamate <=> N-Acetyl-L-glutamate. Acetyl-CoA + L-Glutamate <=> CoA + N-Acetyl-L-glutamate (R00259, EC 2.3.1.1). Catalysed by bifunctional N-acetylglutamate synthase/kinase: CH75_03555.
2. N-Acetyl-L-glutamate <=> N-Acetyl-L-glutamate 5-phosphate. ATP + N-Acetyl-L-glutamate <=> ADP + N-Acetyl-L-glutamate 5-phosphate (R02649, EC 2.7.2.8). Catalysed by bifunctional N-acetylglutamate synthase/kinase: CH75_03555.
3. N-Acetyl-L-glutamate 5-phosphate <=> N-Acetyl-L-glutamate 5-semialdehyde. N-Acetyl-L-glutamate 5-semialdehyde + Orthophosphate + NADP+ <=> N-Acetyl-L-glutamate 5-phosphate + NADPH + H+ (R03443, EC 1.2.1.38). Catalysed by N-acetyl-gamma-glutamyl-phosphate reductase: CH75_03560.
4. N-Acetyl-L-glutamate 5-semialdehyde <=> N-Acetylornithine. N-Acetylornithine + 2-Oxoglutarate <=> N-Acetyl-L-glutamate 5-semialdehyde + L-Glutamate (R02283, EC 2.6.1.11). Catalysed by acetylornithine/N-succinyldiaminopimelate aminotransferase: CH75_22600.
5. N-Acetylornithine + Carbamoyl phosphate <=> N-Acetyl-L-citrulline. Carbamoyl phosphate + N-Acetylornithine <=> Orthophosphate + N-Acetyl-L-citrulline (R07245, EC 2.1.3.9). Catalysed by N-acetylornithine carbamoyltransferase: CH75_03530.
6. N-Acetyl-L-citrulline <=> L-Citrulline. N-Acetyl-L-citrulline + H2O <=> Acetate + L-Citrulline (R09107, EC 3.5.1.16). Catalysed by acetylornithine deacetylase: CH75_03550.
7. L-Citrulline + L-Aspartate <=> N-(L-Arginino)succinate. ATP + L-Citrulline + L-Aspartate <=> AMP + Diphosphate + N-(L-Arginino)succinate (R01954, EC 6.3.4.5). Catalysed by argininosuccinate synthase: CH75_03545.
8. N-(L-Arginino)succinate <=> L-Arginine + Fumarate. N-(L-Arginino)succinate <=> Fumarate + L-Arginine (R01086, EC 4.3.2.1). Catalysed by argininosuccinate lyase: CH75_03565.

[Reaction sequence 20]
1. GTP <=> Formamidopyrimidine nucleoside triphosphate. Reaction R00428 (CH75_08425, CH75_22110, CH75_03495, CH75_13095), as in step 1 of reaction sequence 4.
2. Formamidopyrimidine nucleoside triphosphate <=> 2,5-Diaminopyrimidine nucleoside triphosphate. Reaction R05046 (CH75_08425, CH75_22110, CH75_03495, CH75_13095), as in step 2 of reaction sequence 4.
3. 2,5-Diaminopyrimidine nucleoside triphosphate <=> 2,5-Diamino-6-(5'-triphosphoryl-3',4'-trihydroxy-2'-oxopentyl)-amino-4-oxopyrimidine. Reaction R05048 (CH75_08425, CH75_22110, CH75_03495, CH75_13095), as in step 3 of reaction sequence 4.
4. 2,5-Diamino-6-(5'-triphosphoryl-3',4'-trihydroxy-2'-oxopentyl)-amino-4-oxopyrimidine <=> 7,8-Dihydroneopterin 3'-triphosphate. Reaction R04639 (CH75_08425, CH75_22110, CH75_03495, CH75_13095), as in step 4 of reaction sequence 4.

Name of this pathway: Metabolic pathways - Dyella jiangningensis
KEGG pathway dji01100
